De Novo Triacylglycerol Biosynthesis TG(18:0/22:5(4Z,7Z,10Z,13Z,16Z)/18:1(11Z)) (SMP0152451)

Organism: Bos taurus
Category: Metabolite Pathway / Metabolic
Propagated by homology from SMP0018701

Reactions among these elements
1. Dihydroxyacetone phosphate + NADH => Glycerol 3-phosphate + NAD; catalysed by Glycerol-3-phosphate dehydrogenase [NAD(+)], cytoplasmic (GPD1)
2. Stearoyl-CoA + Glycerol 3-phosphate => Coenzyme A + LysoPA(18:0/0:0); catalysed by Glycerol-3-phosphate acyltransferase (GNPAT), glycerol-3-phosphate acyltransferase
3. LysoPA(18:0/0:0) + Osbondoyl-CoA => Coenzyme A + PA(18:0/22:5(4Z,7Z,10Z,13Z,16Z)); catalysed by 1-Acyl-sn-glycerol-3-phosphate acyltransferase (AGPAT1)
4. PA(18:0/22:5(4Z,7Z,10Z,13Z,16Z)) + Water => DG(18:0/22:5(4Z,7Z,10Z,13Z,16Z)/0:0) + Phosphate; catalysed by Phosphatidate phosphatase
5. DG(18:0/22:5(4Z,7Z,10Z,13Z,16Z)/0:0) + cis-Vaccenoyl-CoA => TG(18:0/22:5(4Z,7Z,10Z,13Z,16Z)/18:1(11Z)) + Coenzyme A; catalysed by Diacylglycerol O-acyltransferase

Proteins
Glycerol-3-phosphate dehydrogenase [NAD(+)], cytoplasmic (GPD1, Q5EA88)

Metabolites
cis-Vaccenoyl-CoA; Coenzyme A; DG(18:0/22:5(4Z,7Z,10Z,13Z,16Z)/0:0); Dihydroxyacetone phosphate; Glycerol 3-phosphate; Hydrogen Ion; LysoPA(18:0/0:0); NAD; NADH; Osbondoyl-CoA; PA(18:0/22:5(4Z,7Z,10Z,13Z,16Z)); Phosphate; Stearoyl-CoA; TG(18:0/22:5(4Z,7Z,10Z,13Z,16Z)/18:1(11Z)); Water

Summary
A triglyceride (TG, triacylglycerol, TAG, or triacylglyceride) is an ester derived from glycerol and three fatty acids. Triglycerides are the main constituents of body fat in humans and other animals, as well as vegetable fat. They are also present in the blood to enable the bidirectional transference of adipose fat and blood glucose from the liver, and are a major component of human skin oils. (Wikipedia) De novo biosynthesis of triglycerides is also known as the phosphatidic acid pathway, and it is mainly associated with the liver and adipose tissue. All membrane-localized enzymes are coloured dark green in the image. First, dihydroxyacetone phosphate (or glycerone phosphate) from glycolysis is used by the cytosolic enzyme glycerol-3-phosphate dehydrogenase [NAD(+)] to synthesize sn-glycerol 3-phosphate. Second, the mitochondrial outer membrane enzyme glycerol-3-phosphate acyltransferase esterifies an acyl-group to the sn-1 position of sn-glycerol 3-phosphate to form 1-acyl-sn-glycerol 3-phosphate (lysophosphatidic acid or LPA). The next three steps are localized to the endoplasmic reticulum membrane. The enzyme 1-acyl-sn-glycerol-3-phosphate acyltransferase converts LPA into phosphatidic acid (1,2-diacyl-sn-glycerol 3-phosphate) by esterifying an acyl-group to the sn-2 position of the glycerol backbone. Next, magnesium-dependent phosphatidate phosphatase catalyzes the conversion of phosphatidic acid into diacylglycerol. Last, the enzyme diacylglycerol O-acyltransferase synthesizes triacylglycerol from diacylglycerol and a fatty acyl-CoA.

References
PMID 16305752, PMID 16276094, PMID 11860120, PMID 19393038, PMID 11827942, PMID 12077321